Pathway: Metabolic pathways - Bradyrhizobium sp. 62B (part 1 of 5)
KEGG pathway bray01100
Organism: Bradyrhizobium sp. 62B (Prokaryotes > Bacteria > Alphaproteobacteria > Bradyrhizobium)
The steps and any description are KEGG's general ones. This genome's genes are matched to them by orthology.
Only part of this genome's gene assignments is listed here.
Class: Pathway map

[Fatty acid biosynthesis, elongation (module M00083, complete in this genome)]
1) Acetyl-[acyl-carrier protein] + Malonyl-[acyl-carrier protein] <=> Acetoacetyl-[acp]. Acetyl-[acyl-carrier protein] + Malonyl-[acyl-carrier protein] <=> Acetoacetyl-[acp] + CO2 + Acyl-carrier protein (R04355, EC 2.3.1.41). Catalysed by 3-oxoacyl-[acyl-carrier-protein] synthase I: fabB (ML401_34120).
2) Acetoacetyl-[acp] <=> (3R)-3-Hydroxybutanoyl-[acyl-carrier protein]. Reaction R04533.
3) (3R)-3-Hydroxybutanoyl-[acyl-carrier protein] <=> But-2-enoyl-[acyl-carrier protein]. (3R)-3-Hydroxybutanoyl-[acyl-carrier protein] <=> But-2-enoyl-[acyl-carrier protein] + H2O (R04428, EC 4.2.1.59). Catalysed by 3-hydroxyacyl-[acyl-carrier protein] dehydratase / trans-2-decenoyl-[acyl-carrier protein] isomerase: fabA (ML401_34125).
4) But-2-enoyl-[acyl-carrier protein] <=> Butyryl-[acp]. Butyryl-[acp] + NAD+ <=> But-2-enoyl-[acyl-carrier protein] + NADH + H+ (R04429, EC 1.3.1.9). Catalysed by enoyl-[acyl-carrier protein] reductase I: fabI (ML401_08525), fabI (ML401_34115). Alternatively: Butyryl-[acp] + NADP+ <=> But-2-enoyl-[acyl-carrier protein] + NADPH + H+ (R04430, EC 1.3.1.10). Catalysed by enoyl-[acyl-carrier protein] reductase I: fabI.
5) Butyryl-[acp] + Malonyl-[acyl-carrier protein] <=> 3-Oxohexanoyl-[acp]. Butyryl-[acp] + Malonyl-[acyl-carrier protein] <=> 3-Oxohexanoyl-[acp] + CO2 + Acyl-carrier protein (R04952, EC 2.3.1.41). Catalysed by 3-oxoacyl-[acyl-carrier-protein] synthase I: fabB.
6) 3-Oxohexanoyl-[acp] <=> (3R)-3-Hydroxyhexanoyl-[acyl-carrier protein]. Reaction R04953.
7) (3R)-3-Hydroxyhexanoyl-[acyl-carrier protein] <=> trans-Hex-2-enoyl-[acp]. (3R)-3-Hydroxyhexanoyl-[acyl-carrier protein] <=> trans-Hex-2-enoyl-[acp] + H2O (R04954, EC 4.2.1.59). Catalysed by 3-hydroxyacyl-[acyl-carrier protein] dehydratase / trans-2-decenoyl-[acyl-carrier protein] isomerase: fabA.
8) trans-Hex-2-enoyl-[acp] <=> Hexanoyl-[acp]. Hexanoyl-[acp] + NAD+ <=> trans-Hex-2-enoyl-[acp] + NADH + H+ (R04955, EC 1.3.1.9). Catalysed by enoyl-[acyl-carrier protein] reductase I: fabI. Alternatively: Hexanoyl-[acp] + NADP+ <=> trans-Hex-2-enoyl-[acp] + NADPH + H+ (R04956, EC 1.3.1.10). Catalysed by enoyl-[acyl-carrier protein] reductase I: fabI.
9) Hexanoyl-[acp] + Malonyl-[acyl-carrier protein] <=> 3-Oxooctanoyl-[acp]. Hexanoyl-[acp] + Malonyl-[acyl-carrier protein] <=> 3-Oxooctanoyl-[acp] + CO2 + Acyl-carrier protein (R04957, EC 2.3.1.41). Catalysed by 3-oxoacyl-[acyl-carrier-protein] synthase I: fabB.
10) 3-Oxooctanoyl-[acp] <=> (3R)-3-Hydroxyoctanoyl-[acyl-carrier protein]. Reaction R04536.
11) (3R)-3-Hydroxyoctanoyl-[acyl-carrier protein] <=> trans-Oct-2-enoyl-[acp]. (3R)-3-Hydroxyoctanoyl-[acyl-carrier protein] <=> trans-Oct-2-enoyl-[acp] + H2O (R04537, EC 4.2.1.59). Catalysed by 3-hydroxyacyl-[acyl-carrier protein] dehydratase / trans-2-decenoyl-[acyl-carrier protein] isomerase: fabA.
12) trans-Oct-2-enoyl-[acp] <=> Octanoyl-[acp]. Octanoyl-[acp] + NAD+ <=> trans-Oct-2-enoyl-[acp] + NADH + H+ (R04958, EC 1.3.1.9). Catalysed by enoyl-[acyl-carrier protein] reductase I: fabI. Alternatively: Octanoyl-[acp] + NADP+ <=> trans-Oct-2-enoyl-[acp] + NADPH + H+ (R04959, EC 1.3.1.10). Catalysed by enoyl-[acyl-carrier protein] reductase I: fabI.
13) Octanoyl-[acp] + Malonyl-[acyl-carrier protein] <=> 3-Oxodecanoyl-[acp]. Octanoyl-[acp] + Malonyl-[acyl-carrier protein] <=> 3-Oxodecanoyl-[acp] + CO2 + Acyl-carrier protein (R04960, EC 2.3.1.41). Catalysed by 3-oxoacyl-[acyl-carrier-protein] synthase I: fabB.
14) 3-Oxodecanoyl-[acp] <=> (3R)-3-Hydroxydecanoyl-[acyl-carrier protein]. Reaction R04534.
15) (3R)-3-Hydroxydecanoyl-[acyl-carrier protein] <=> trans-Dec-2-enoyl-[acp]. (3R)-3-Hydroxydecanoyl-[acyl-carrier protein] <=> trans-Dec-2-enoyl-[acp] + H2O (R04535, EC 4.2.1.59). Catalysed by 3-hydroxyacyl-[acyl-carrier protein] dehydratase / trans-2-decenoyl-[acyl-carrier protein] isomerase: fabA.
16) trans-Dec-2-enoyl-[acp] <=> Decanoyl-[acp]. Decanoyl-[acp] + NAD+ <=> trans-Dec-2-enoyl-[acp] + NADH + H+ (R04961, EC 1.3.1.9). Catalysed by enoyl-[acyl-carrier protein] reductase I: fabI. Alternatively: Decanoyl-[acp] + NADP+ <=> trans-Dec-2-enoyl-[acp] + NADPH + H+ (R04962, EC 1.3.1.10). Catalysed by enoyl-[acyl-carrier protein] reductase I: fabI.
17) Decanoyl-[acp] + Malonyl-[acyl-carrier protein] <=> 3-Oxododecanoyl-[acp]. Decanoyl-[acp] + Malonyl-[acyl-carrier protein] <=> 3-Oxododecanoyl-[acp] + CO2 + Acyl-carrier protein (R04963, EC 2.3.1.41). Catalysed by 3-oxoacyl-[acyl-carrier-protein] synthase I: fabB.
18) 3-Oxododecanoyl-[acp] <=> (3R)-3-Hydroxydodecanoyl-[acyl-carrier protein]. Reaction R04964.
19) (3R)-3-Hydroxydodecanoyl-[acyl-carrier protein] <=> trans-Dodec-2-enoyl-[acp]. (3R)-3-Hydroxydodecanoyl-[acyl-carrier protein] <=> trans-Dodec-2-enoyl-[acp] + H2O (R04965, EC 4.2.1.59). Catalysed by 3-hydroxyacyl-[acyl-carrier protein] dehydratase / trans-2-decenoyl-[acyl-carrier protein] isomerase: fabA.
20) trans-Dodec-2-enoyl-[acp] <=> Dodecanoyl-[acyl-carrier protein]. Dodecanoyl-[acyl-carrier protein] + NAD+ <=> trans-Dodec-2-enoyl-[acp] + NADH + H+ (R04724, EC 1.3.1.9). Catalysed by enoyl-[acyl-carrier protein] reductase I: fabI. Alternatively: Dodecanoyl-[acyl-carrier protein] + NADP+ <=> trans-Dodec-2-enoyl-[acp] + NADPH + H+ (R04725, EC 1.3.1.10). Catalysed by enoyl-[acyl-carrier protein] reductase I: fabI.
21) Dodecanoyl-[acyl-carrier protein] + Malonyl-[acyl-carrier protein] <=> 3-Oxotetradecanoyl-[acp]. Dodecanoyl-[acyl-carrier protein] + Malonyl-[acyl-carrier protein] <=> 3-Oxotetradecanoyl-[acp] + CO2 + Acyl-carrier protein (R04726, EC 2.3.1.41). Catalysed by 3-oxoacyl-[acyl-carrier-protein] synthase I: fabB.
22) 3-Oxotetradecanoyl-[acp] <=> (3R)-3-Hydroxytetradecanoyl-[acyl-carrier protein]. Reaction R04566.
23) (3R)-3-Hydroxytetradecanoyl-[acyl-carrier protein] <=> trans-Tetradec-2-enoyl-[acp]. (3R)-3-Hydroxytetradecanoyl-[acyl-carrier protein] <=> trans-Tetradec-2-enoyl-[acp] + H2O (R04568, EC 4.2.1.59). Catalysed by 3-hydroxyacyl-[acyl-carrier protein] dehydratase / trans-2-decenoyl-[acyl-carrier protein] isomerase: fabA.
24) trans-Tetradec-2-enoyl-[acp] <=> Tetradecanoyl-[acp]. Tetradecanoyl-[acp] + NAD+ <=> trans-Tetradec-2-enoyl-[acp] + NADH + H+ (R04966, EC 1.3.1.9). Catalysed by enoyl-[acyl-carrier protein] reductase I: fabI. Alternatively: Tetradecanoyl-[acp] + NADP+ <=> trans-Tetradec-2-enoyl-[acp] + NADPH + H+ (R04967, EC 1.3.1.10). Catalysed by enoyl-[acyl-carrier protein] reductase I: fabI.
25) Tetradecanoyl-[acp] + Malonyl-[acyl-carrier protein] <=> 3-Oxohexadecanoyl-[acp]. Tetradecanoyl-[acp] + Malonyl-[acyl-carrier protein] <=> 3-Oxohexadecanoyl-[acp] + CO2 + Acyl-carrier protein (R04968, EC 2.3.1.41). Catalysed by 3-oxoacyl-[acyl-carrier-protein] synthase I: fabB.
26) 3-Oxohexadecanoyl-[acp] <=> (3R)-3-Hydroxypalmitoyl-[acyl-carrier protein]. Reaction R04543.
27) (3R)-3-Hydroxypalmitoyl-[acyl-carrier protein] <=> trans-Hexadec-2-enoyl-[acp]. (3R)-3-Hydroxypalmitoyl-[acyl-carrier protein] <=> trans-Hexadec-2-enoyl-[acp] + H2O (R04544, EC 4.2.1.59). Catalysed by 3-hydroxyacyl-[acyl-carrier protein] dehydratase / trans-2-decenoyl-[acyl-carrier protein] isomerase: fabA.
28) trans-Hexadec-2-enoyl-[acp] <=> Hexadecanoyl-[acp]. Hexadecanoyl-[acp] + NAD+ <=> trans-Hexadec-2-enoyl-[acp] + NADH + H+ (R04969, EC 1.3.1.9). Catalysed by enoyl-[acyl-carrier protein] reductase I: fabI. Alternatively: Hexadecanoyl-[acp] + NADP+ <=> trans-Hexadec-2-enoyl-[acp] + NADPH + H+ (R04970, EC 1.3.1.10). Catalysed by enoyl-[acyl-carrier protein] reductase I: fabI.

[beta-Oxidation (module M00087, complete in this genome)]
1) Palmitoyl-CoA <=> trans-Hexadec-2-enoyl-CoA. Palmitoyl-CoA + FAD <=> trans-Hexadec-2-enoyl-CoA + FADH2 (R01279, EC 1.3.8.7). Catalysed by acyl-CoA dehydrogenase: ML401_05625, ML401_12565, ML401_27950, ML401_33135, ML401_38060.
2) trans-Hexadec-2-enoyl-CoA <=> (S)-3-Hydroxyhexadecanoyl-CoA. (S)-3-Hydroxyhexadecanoyl-CoA <=> trans-Hexadec-2-enoyl-CoA + H2O (R04738, EC 4.2.1.17). Catalysed by 3-hydroxyacyl-CoA dehydrogenase / enoyl-CoA hydratase / 3-hydroxybutyryl-CoA epimerase: ML401_07375.
3) (S)-3-Hydroxyhexadecanoyl-CoA <=> 3-Oxopalmitoyl-CoA. (S)-3-Hydroxyhexadecanoyl-CoA + NAD+ <=> 3-Oxopalmitoyl-CoA + NADH + H+ (R04737, EC 1.1.1.35). Catalysed by 3-hydroxyacyl-CoA dehydrogenase / enoyl-CoA hydratase / 3-hydroxybutyryl-CoA epimerase: ML401_07375.
4) 3-Oxopalmitoyl-CoA <=> Tetradecanoyl-CoA + Acetyl-CoA. Tetradecanoyl-CoA + Acetyl-CoA <=> CoA + 3-Oxopalmitoyl-CoA (R03991, EC 2.3.1.16). Catalysed by acetyl-CoA acyltransferase: ML401_30530.
5) Tetradecanoyl-CoA <=> trans-Tetradec-2-enoyl-CoA. Tetradecanoyl-CoA + FAD <=> trans-Tetradec-2-enoyl-CoA + FADH2 (R03990, EC 1.3.8.7). Catalysed by acyl-CoA dehydrogenase: ML401_05625, ML401_12565, ML401_27950, ML401_33135, ML401_38060.
6) trans-Tetradec-2-enoyl-CoA <=> (S)-3-Hydroxytetradecanoyl-CoA. (S)-3-Hydroxytetradecanoyl-CoA <=> trans-Tetradec-2-enoyl-CoA + H2O (R04740, EC 4.2.1.17). Catalysed by 3-hydroxyacyl-CoA dehydrogenase / enoyl-CoA hydratase / 3-hydroxybutyryl-CoA epimerase: ML401_07375.
7) (S)-3-Hydroxytetradecanoyl-CoA <=> 3-Oxotetradecanoyl-CoA. (S)-3-Hydroxytetradecanoyl-CoA + NAD+ <=> 3-Oxotetradecanoyl-CoA + NADH (R04739, EC 1.1.1.35). Catalysed by 3-hydroxyacyl-CoA dehydrogenase / enoyl-CoA hydratase / 3-hydroxybutyryl-CoA epimerase: ML401_07375.
8) 3-Oxotetradecanoyl-CoA <=> Lauroyl-CoA + Acetyl-CoA. Lauroyl-CoA + Acetyl-CoA <=> CoA + 3-Oxotetradecanoyl-CoA (R03858, EC 2.3.1.16). Catalysed by acetyl-CoA acyltransferase: ML401_30530.
9) Lauroyl-CoA <=> 2-trans-Dodecenoyl-CoA. Lauroyl-CoA + FAD <=> 2-trans-Dodecenoyl-CoA + FADH2 (R03857, EC 1.3.8.7). Catalysed by acyl-CoA dehydrogenase: ML401_05625, ML401_12565, ML401_27950, ML401_33135, ML401_38060.
10) 2-trans-Dodecenoyl-CoA <=> (S)-3-Hydroxydodecanoyl-CoA. (S)-3-Hydroxydodecanoyl-CoA <=> 2-trans-Dodecenoyl-CoA + H2O (R04170, EC 4.2.1.17). Catalysed by 3-hydroxyacyl-CoA dehydrogenase / enoyl-CoA hydratase / 3-hydroxybutyryl-CoA epimerase: ML401_07375.
11) (S)-3-Hydroxydodecanoyl-CoA <=> 3-Oxododecanoyl-CoA. (S)-3-Hydroxydodecanoyl-CoA + NAD+ <=> 3-Oxododecanoyl-CoA + NADH + H+ (R04741, EC 1.1.1.35). Catalysed by 3-hydroxyacyl-CoA dehydrogenase / enoyl-CoA hydratase / 3-hydroxybutyryl-CoA epimerase: ML401_07375.
12) 3-Oxododecanoyl-CoA <=> Decanoyl-CoA + Acetyl-CoA. Decanoyl-CoA + Acetyl-CoA <=> CoA + 3-Oxododecanoyl-CoA (R04742, EC 2.3.1.16). Catalysed by acetyl-CoA acyltransferase: ML401_30530.
13) Decanoyl-CoA <=> trans-Dec-2-enoyl-CoA. Decanoyl-CoA + FAD <=> trans-Dec-2-enoyl-CoA + FADH2 (R04754, EC 1.3.8.7). Catalysed by acyl-CoA dehydrogenase: ML401_05625, ML401_12565, ML401_27950, ML401_33135, ML401_38060.
14) trans-Dec-2-enoyl-CoA <=> (S)-Hydroxydecanoyl-CoA. (S)-Hydroxydecanoyl-CoA <=> trans-Dec-2-enoyl-CoA + H2O (R04744, EC 4.2.1.17). Catalysed by 3-hydroxyacyl-CoA dehydrogenase / enoyl-CoA hydratase / 3-hydroxybutyryl-CoA epimerase: ML401_07375.
15) (S)-Hydroxydecanoyl-CoA <=> 3-Oxodecanoyl-CoA. Reaction R04743.
16) 3-Oxodecanoyl-CoA <=> Octanoyl-CoA + Acetyl-CoA. Octanoyl-CoA + Acetyl-CoA <=> CoA + 3-Oxodecanoyl-CoA (R03778, EC 2.3.1.16). Catalysed by acetyl-CoA acyltransferase: ML401_30530.
17) Octanoyl-CoA <=> trans-Oct-2-enoyl-CoA. Octanoyl-CoA + FAD <=> trans-Oct-2-enoyl-CoA + FADH2 (R03777, EC 1.3.8.7). Catalysed by acyl-CoA dehydrogenase: ML401_05625, ML401_12565, ML401_27950, ML401_33135, ML401_38060.
18) trans-Oct-2-enoyl-CoA <=> (S)-3-Hydroxyoctanoyl-CoA. (S)-3-Hydroxyoctanoyl-CoA <=> trans-Oct-2-enoyl-CoA + H2O (R04746, EC 4.2.1.17). Catalysed by 3-hydroxyacyl-CoA dehydrogenase / enoyl-CoA hydratase / 3-hydroxybutyryl-CoA epimerase: ML401_07375.
19) (S)-3-Hydroxyoctanoyl-CoA <=> 3-Oxooctanoyl-CoA. (S)-3-Hydroxyoctanoyl-CoA + NAD+ <=> 3-Oxooctanoyl-CoA + NADH + H+ (R04745, EC 1.1.1.35). Catalysed by 3-hydroxyacyl-CoA dehydrogenase / enoyl-CoA hydratase / 3-hydroxybutyryl-CoA epimerase: ML401_07375.
20) 3-Oxooctanoyl-CoA <=> Hexanoyl-CoA + Acetyl-CoA. Hexanoyl-CoA + Acetyl-CoA <=> CoA + 3-Oxooctanoyl-CoA (R04747, EC 2.3.1.16). Catalysed by acetyl-CoA acyltransferase: ML401_30530.
21) Hexanoyl-CoA <=> trans-Hex-2-enoyl-CoA. Hexanoyl-CoA + FAD <=> trans-Hex-2-enoyl-CoA + FADH2 (R04751, EC 1.3.8.7). Catalysed by acyl-CoA dehydrogenase: ML401_05625, ML401_12565, ML401_27950, ML401_33135, ML401_38060.
22) trans-Hex-2-enoyl-CoA <=> (S)-Hydroxyhexanoyl-CoA. (S)-Hydroxyhexanoyl-CoA <=> trans-Hex-2-enoyl-CoA + H2O (R04749, EC 4.2.1.17). Catalysed by 3-hydroxyacyl-CoA dehydrogenase / enoyl-CoA hydratase / 3-hydroxybutyryl-CoA epimerase: ML401_07375.
23) (S)-Hydroxyhexanoyl-CoA <=> 3-Oxohexanoyl-CoA. (S)-Hydroxyhexanoyl-CoA + NAD+ <=> 3-Oxohexanoyl-CoA + NADH + H+ (R04748, EC 1.1.1.35). Catalysed by 3-hydroxyacyl-CoA dehydrogenase / enoyl-CoA hydratase / 3-hydroxybutyryl-CoA epimerase: ML401_07375.
24) 3-Oxohexanoyl-CoA <=> Butanoyl-CoA + Acetyl-CoA. Acetyl-CoA + Butanoyl-CoA <=> CoA + 3-Oxohexanoyl-CoA (R01177, EC 2.3.1.16, 2.3.1.9). Catalysed by acetyl-CoA C-acetyltransferase: ML401_13010, ML401_24885; acetyl-CoA acyltransferase: ML401_30530.
25) Butanoyl-CoA <=> Crotonoyl-CoA. Butanoyl-CoA + FAD <=> FADH2 + Crotonoyl-CoA (R01175, EC 1.3.8.7). Catalysed by acyl-CoA dehydrogenase: ML401_05625, ML401_12565, ML401_27950, ML401_33135, ML401_38060.
26) Crotonoyl-CoA <=> (S)-3-Hydroxybutanoyl-CoA. (S)-3-Hydroxybutanoyl-CoA <=> Crotonoyl-CoA + H2O (R03026, EC 4.2.1.150, 4.2.1.17). Catalysed by short-chain-enoyl-CoA hydratase: ML401_16330; 3-hydroxyacyl-CoA dehydrogenase / enoyl-CoA hydratase / 3-hydroxybutyryl-CoA epimerase: ML401_07375.
27) (S)-3-Hydroxybutanoyl-CoA <=> Acetoacetyl-CoA. (S)-3-Hydroxybutanoyl-CoA + NAD+ <=> Acetoacetyl-CoA + NADH + H+ (R01975, EC 1.1.1.35). Catalysed by 3-hydroxyacyl-CoA dehydrogenase / enoyl-CoA hydratase / 3-hydroxybutyryl-CoA epimerase: ML401_07375.
28) Acetoacetyl-CoA <=> Acetyl-CoA. 2 Acetyl-CoA <=> CoA + Acetoacetyl-CoA (R00238, EC 2.3.1.16, 2.3.1.9). Catalysed by acetyl-CoA C-acetyltransferase: ML401_13010, ML401_24885; acetyl-CoA acyltransferase: ML401_30530.

[Valine/isoleucine biosynthesis, pyruvate => valine / 2-oxobutanoate => isoleucine (module M00019, complete in this genome)]
1) Pyruvate <=> (S)-2-Acetolactate. (S)-2-Acetolactate + CO2 <=> 2 Pyruvate (R00226, EC 2.2.1.6). Catalysed by acetolactate synthase I/III small subunit: ilvN (ML401_26485).
2) (S)-2-Acetolactate <=> 3-Hydroxy-3-methyl-2-oxobutanoic acid (R05071, EC 1.1.1.86). Catalysed by ketol-acid reductoisomerase: ilvC (ML401_26465).
3) 3-Hydroxy-3-methyl-2-oxobutanoic acid => (R)-2,3-Dihydroxy-3-methylbutanoate. (R)-2,3-Dihydroxy-3-methylbutanoate + NADP+ <=> 3-Hydroxy-3-methyl-2-oxobutanoic acid + NADPH + H+ (R04440, EC 1.1.1.86). Catalysed by ketol-acid reductoisomerase: ilvC.
* Alternative to steps 2-3: (S)-2-Acetolactate => (R)-2,3-Dihydroxy-3-methylbutanoate. (R)-2,3-Dihydroxy-3-methylbutanoate + NADP+ <=> (S)-2-Acetolactate + NADPH + H+ (R04439, EC 1.1.1.86). Catalysed by ketol-acid reductoisomerase: ilvC.
4) (R)-2,3-Dihydroxy-3-methylbutanoate <=> 3-Methyl-2-oxobutanoic acid. (R)-2,3-Dihydroxy-3-methylbutanoate <=> 3-Methyl-2-oxobutanoic acid + H2O (R04441, EC 4.2.1.9). Catalysed by dihydroxy-acid dehydratase: ilvD (ML401_15165), ilvD (ML401_16000), ilvD (ML401_24385).
5) 3-Methyl-2-oxobutanoic acid <=> L-Valine. L-Valine + 2-Oxoglutarate <=> 3-Methyl-2-oxobutanoic acid + L-Glutamate (R01214, EC 2.6.1.42). Catalysed by branched-chain amino acid aminotransferase: ML401_01870.
6) New starting compound: 2-Oxobutanoate <=> (S)-2-Aceto-2-hydroxybutanoate. Pyruvate + 2-Oxobutanoate <=> (S)-2-Aceto-2-hydroxybutanoate + CO2 (R08648, EC 2.2.1.6). Catalysed by acetolactate synthase I/III small subunit: ilvN.
7) (S)-2-Aceto-2-hydroxybutanoate <=> (R)-3-Hydroxy-3-methyl-2-oxopentanoate (R05069, EC 1.1.1.86). Catalysed by ketol-acid reductoisomerase: ilvC.
8) (R)-3-Hydroxy-3-methyl-2-oxopentanoate => (R)-2,3-Dihydroxy-3-methylpentanoate. (R)-2,3-Dihydroxy-3-methylpentanoate + NADP+ <=> (R)-3-Hydroxy-3-methyl-2-oxopentanoate + NADPH + H+ (R05068, EC 1.1.1.86). Catalysed by ketol-acid reductoisomerase: ilvC.
9) (R)-2,3-Dihydroxy-3-methylpentanoate <=> (S)-3-Methyl-2-oxopentanoic acid. (R)-2,3-Dihydroxy-3-methylpentanoate <=> (S)-3-Methyl-2-oxopentanoic acid + H2O (R05070, EC 4.2.1.9). Catalysed by dihydroxy-acid dehydratase: ilvD.
10) (S)-3-Methyl-2-oxopentanoic acid <=> L-Isoleucine. L-Isoleucine + 2-Oxoglutarate <=> (S)-3-Methyl-2-oxopentanoic acid + L-Glutamate (R02199, EC 2.6.1.42). Catalysed by branched-chain amino acid aminotransferase: ML401_01870.

[Histidine biosynthesis, PRPP => histidine (module M00026, complete in this genome)]
1) 5-Phospho-alpha-D-ribose 1-diphosphate <=> 1-(5-Phospho-D-ribosyl)-ATP. 1-(5-Phospho-D-ribosyl)-ATP + Diphosphate <=> ATP + 5-Phospho-alpha-D-ribose 1-diphosphate (R01071, EC 2.4.2.17). Catalysed by ATP phosphoribosyltransferase: hisG (ML401_04515).
2) 1-(5-Phospho-D-ribosyl)-ATP <=> Phosphoribosyl-AMP. 1-(5-Phospho-D-ribosyl)-ATP + H2O <=> Phosphoribosyl-AMP + Diphosphate (R04035, EC 3.6.1.31). Catalysed by phosphoribosyl-ATP pyrophosphohydrolase: ML401_34710.
3) Phosphoribosyl-AMP <=> 5-(5-Phospho-D-ribosylaminoformimino)-1-(5-phosphoribosyl)-imidazole-4-carboxamide. Phosphoribosyl-AMP + H2O <=> 5-(5-Phospho-D-ribosylaminoformimino)-1-(5-phosphoribosyl)-imidazole-4-carboxamide (R04037, EC 3.5.4.19). Catalysed by phosphoribosyl-AMP cyclohydrolase: hisI (ML401_20785).
4) 5-(5-Phospho-D-ribosylaminoformimino)-1-(5-phosphoribosyl)-imidazole-4-carboxamide <=> N-(5'-Phospho-D-1'-ribulosylformimino)-5-amino-1-(5''-phospho-D-ribosyl)-4-imidazolecarboxamide (R04640, EC 5.3.1.16). Catalysed by phosphoribosylformimino-5-aminoimidazole carboxamide ribotide isomerase: hisA (ML401_34720).
5) N-(5'-Phospho-D-1'-ribulosylformimino)-5-amino-1-(5''-phospho-D-ribosyl)-4-imidazolecarboxamide <=> D-erythro-1-(Imidazol-4-yl)glycerol 3-phosphate. N-(5'-Phospho-D-1'-ribulosylformimino)-5-amino-1-(5''-phospho-D-ribosyl)-4-imidazolecarboxamide + L-Glutamine <=> D-erythro-1-(Imidazol-4-yl)glycerol 3-phosphate + 1-(5'-Phosphoribosyl)-5-amino-4-imidazolecarboxamide + L-Glutamate (R04558, EC 4.3.2.10). Catalysed by imidazole glycerol-phosphate synthase subunit HisH: hisH (ML401_23100), hisH (ML401_23130), hisH (ML401_34725).
6) D-erythro-1-(Imidazol-4-yl)glycerol 3-phosphate <=> 3-(Imidazol-4-yl)-2-oxopropyl phosphate. D-erythro-1-(Imidazol-4-yl)glycerol 3-phosphate <=> 3-(Imidazol-4-yl)-2-oxopropyl phosphate + H2O (R03457, EC 4.2.1.19). Catalysed by imidazoleglycerol-phosphate dehydratase: hisB (ML401_34735).
7) 3-(Imidazol-4-yl)-2-oxopropyl phosphate <=> L-Histidinol phosphate. L-Histidinol phosphate + 2-Oxoglutarate <=> 3-(Imidazol-4-yl)-2-oxopropyl phosphate + L-Glutamate (R03243, EC 2.6.1.9). Catalysed by histidinol-phosphate aminotransferase: hisC (ML401_03500).
8) L-Histidinol phosphate <=> L-Histidinol. L-Histidinol phosphate + H2O <=> L-Histidinol + Orthophosphate (R03013, EC 3.1.3.15). Catalysed by histidinol-phosphatase: hisN (ML401_04000).
9) L-Histidinol <=> L-Histidinal. L-Histidinol + NAD+ <=> L-Histidinal + NADH + H+ (R03012, EC 1.1.1.23). Catalysed by histidinol dehydrogenase: hisD (ML401_31495).
10) L-Histidinal <=> L-Histidine. L-Histidinal + H2O + NAD+ <=> L-Histidine + NADH + H+ (R01163, EC 1.1.1.23). Catalysed by histidinol dehydrogenase: hisD.

[De novo purine biosynthesis, PRPP + glutamine => IMP (module M00048, complete in this genome)]
1) 5-Phospho-alpha-D-ribose 1-diphosphate + L-Glutamine <=> 5-Phosphoribosylamine. 5-Phosphoribosylamine + Diphosphate + L-Glutamate <=> L-Glutamine + 5-Phospho-alpha-D-ribose 1-diphosphate + H2O (R01072, EC 2.4.2.14). Catalysed by amidophosphoribosyltransferase: purF (ML401_18615).
2) 5-Phosphoribosylamine <=> 5'-Phosphoribosylglycinamide. ATP + 5-Phosphoribosylamine + Glycine <=> ADP + Orthophosphate + 5'-Phosphoribosylglycinamide (R04144, EC 6.3.4.13). Catalysed by phosphoribosylamine---glycine ligase: purD (ML401_04630).
3) 5'-Phosphoribosylglycinamide <=> 5'-Phosphoribosyl-N-formylglycinamide. 10-Formyltetrahydrofolate + 5'-Phosphoribosylglycinamide <=> Tetrahydrofolate + 5'-Phosphoribosyl-N-formylglycinamide (R04325, EC 2.1.2.2). Catalysed by phosphoribosylglycinamide formyltransferase 1: purN (ML401_18210).
4) 5'-Phosphoribosyl-N-formylglycinamide <=> 2-(Formamido)-N1-(5'-phosphoribosyl)acetamidine. ATP + 5'-Phosphoribosyl-N-formylglycinamide + L-Glutamine + H2O <=> ADP + Orthophosphate + 2-(Formamido)-N1-(5'-phosphoribosyl)acetamidine + L-Glutamate (R04463, EC 6.3.5.3). Catalysed by phosphoribosylformylglycinamidine synthase subunit PurS: purS (ML401_21815); phosphoribosylformylglycinamidine synthase subunit PurQ / glutaminase: purQ (ML401_21805); phosphoribosylformylglycinamidine synthase subunit PurL: purL (ML401_21785).
5) 2-(Formamido)-N1-(5'-phosphoribosyl)acetamidine <=> Aminoimidazole ribotide. ATP + 2-(Formamido)-N1-(5'-phosphoribosyl)acetamidine <=> ADP + Orthophosphate + Aminoimidazole ribotide (R04208, EC 6.3.3.1). Catalysed by phosphoribosylformylglycinamidine cyclo-ligase: purM (ML401_18215).
6) Aminoimidazole ribotide <=> 5-Carboxyamino-1-(5-phospho-D-ribosyl)imidazole. Reaction R07404.
7) 5-Carboxyamino-1-(5-phospho-D-ribosyl)imidazole <=> 1-(5-Phospho-D-ribosyl)-5-amino-4-imidazolecarboxylate (R07405, EC 5.4.99.18). Catalysed by 5-(carboxyamino)imidazole ribonucleotide mutase: purE (ML401_29420).
8) 1-(5-Phospho-D-ribosyl)-5-amino-4-imidazolecarboxylate <=> 1-(5'-Phosphoribosyl)-5-amino-4-(N-succinocarboxamide)-imidazole. ATP + 1-(5-Phospho-D-ribosyl)-5-amino-4-imidazolecarboxylate + L-Aspartate <=> ADP + Orthophosphate + 1-(5'-Phosphoribosyl)-5-amino-4-(N-succinocarboxamide)-imidazole (R04591, EC 6.3.2.6). Catalysed by phosphoribosylaminoimidazole-succinocarboxamide synthase: ML401_33920.
9) 1-(5'-Phosphoribosyl)-5-amino-4-(N-succinocarboxamide)-imidazole <=> 1-(5'-Phosphoribosyl)-5-amino-4-imidazolecarboxamide. 1-(5'-Phosphoribosyl)-5-amino-4-(N-succinocarboxamide)-imidazole <=> Fumarate + 1-(5'-Phosphoribosyl)-5-amino-4-imidazolecarboxamide (R04559, EC 4.3.2.2). Catalysed by adenylosuccinate lyase: purB (ML401_21670).
10) 1-(5'-Phosphoribosyl)-5-amino-4-imidazolecarboxamide <=> 1-(5'-Phosphoribosyl)-5-formamido-4-imidazolecarboxamide. 10-Formyltetrahydrofolate + 1-(5'-Phosphoribosyl)-5-amino-4-imidazolecarboxamide <=> Tetrahydrofolate + 1-(5'-Phosphoribosyl)-5-formamido-4-imidazolecarboxamide (R04560, EC 2.1.2.3). Catalysed by phosphoribosylaminoimidazolecarboxamide formyltransferase / IMP cyclohydrolase: purH (ML401_00265).
11) 1-(5'-Phosphoribosyl)-5-formamido-4-imidazolecarboxamide <=> IMP. IMP + H2O <=> 1-(5'-Phosphoribosyl)-5-formamido-4-imidazolecarboxamide (R01127, EC 3.5.4.10). Catalysed by phosphoribosylaminoimidazolecarboxamide formyltransferase / IMP cyclohydrolase: purH.

[Lysine biosynthesis, succinyl-DAP pathway, aspartate => lysine (module M00016, complete in this genome)]
1) L-Aspartate <=> 4-Phospho-L-aspartate. ATP + L-Aspartate <=> ADP + 4-Phospho-L-aspartate (R00480, EC 2.7.2.4). Catalysed by aspartate kinase: ML401_01940.
2) 4-Phospho-L-aspartate <=> L-Aspartate 4-semialdehyde. Reaction R02291.
3) L-Aspartate 4-semialdehyde <=> (2S,4S)-4-Hydroxy-2,3,4,5-tetrahydrodipicolinate. Reaction R10147.
4) (2S,4S)-4-Hydroxy-2,3,4,5-tetrahydrodipicolinate <=> 2,3,4,5-Tetrahydrodipicolinate. 2,3,4,5-Tetrahydrodipicolinate + NAD+ + H2O <=> (2S,4S)-4-Hydroxy-2,3,4,5-tetrahydrodipicolinate + NADH + H+ (R04198, EC 1.17.1.8). Catalysed by 4-hydroxy-tetrahydrodipicolinate reductase: dapB (ML401_34555). Alternatively: 2,3,4,5-Tetrahydrodipicolinate + NADP+ + H2O <=> (2S,4S)-4-Hydroxy-2,3,4,5-tetrahydrodipicolinate + NADPH + H+ (R04199, EC 1.17.1.8). Catalysed by 4-hydroxy-tetrahydrodipicolinate reductase: dapB.
5) 2,3,4,5-Tetrahydrodipicolinate <=> N-Succinyl-2-L-amino-6-oxoheptanedioate. Succinyl-CoA + 2,3,4,5-Tetrahydrodipicolinate + H2O <=> CoA + N-Succinyl-2-L-amino-6-oxoheptanedioate (R04365, EC 2.3.1.117). Catalysed by 2,3,4,5-tetrahydropyridine-2,6-dicarboxylate N-succinyltransferase: dapD (ML401_32040).
6) N-Succinyl-2-L-amino-6-oxoheptanedioate <=> N-Succinyl-LL-2,6-diaminoheptanedioate. N-Succinyl-LL-2,6-diaminoheptanedioate + 2-Oxoglutarate <=> N-Succinyl-2-L-amino-6-oxoheptanedioate + L-Glutamate (R04475, EC 2.6.1.17). Catalysed by acetylornithine/N-succinyldiaminopimelate aminotransferase: ML401_15790; N-succinyldiaminopimelate aminotransferase: ML401_00105.
7) N-Succinyl-LL-2,6-diaminoheptanedioate <=> LL-2,6-Diaminoheptanedioate. N-Succinyl-LL-2,6-diaminoheptanedioate + H2O <=> Succinate + LL-2,6-Diaminoheptanedioate (R02734, EC 3.5.1.18). Catalysed by succinyl-diaminopimelate desuccinylase: dapE (ML401_32050).
8) LL-2,6-Diaminoheptanedioate <=> meso-2,6-Diaminoheptanedioate (R02735, EC 5.1.1.7). Catalysed by diaminopimelate epimerase: dapF (ML401_00825).
9) meso-2,6-Diaminoheptanedioate <=> L-Lysine. meso-2,6-Diaminoheptanedioate <=> L-Lysine + CO2 (R00451, EC 4.1.1.20). Catalysed by diaminopimelate decarboxylase: lysA (ML401_03430).

[Cobalamin biosynthesis, cobyrinate a,c-diamide => cobalamin (module M00122, complete in this genome)]
1) Cob(II)yrinate a,c diamide <=> Adenosyl cobyrinate a,c diamide. 2 ATP + 2 Cob(II)yrinate a,c diamide + [Reduced NADPH---hemoprotein reductase] <=> 2 Triphosphate + 2 Adenosyl cobyrinate a,c diamide + [Oxidized NADPH---hemoprotein reductase] (R12184, EC 2.5.1.17). Catalysed by cob(I)alamin adenosyltransferase: cobO (ML401_11655).
2) Adenosyl cobyrinate a,c diamide <=> Adenosyl cobyrinate hexaamide. Reaction R05225.
3) Adenosyl cobyrinate hexaamide <=> Adenosyl cobinamide. ATP + Adenosyl cobyrinate hexaamide + (R)-1-Aminopropan-2-ol <=> ADP + Orthophosphate + Adenosyl cobinamide (R07302, EC 6.3.1.10). Catalysed by cobalamin biosynthesis protein CobC: cobD (ML401_11645); adenosylcobinamide-phosphate synthase: cbiB (ML401_11640).
4) Adenosyl cobinamide <=> Adenosyl cobinamide phosphate. Adenosyl cobinamide + ATP <=> Adenosyl cobinamide phosphate + ADP (R05221, EC 2.7.1.156). Catalysed by adenosylcobinamide kinase / adenosylcobinamide-phosphate guanylyltransferase: cobU (ML401_11635). Alternatively: Adenosyl cobinamide + GTP <=> Adenosyl cobinamide phosphate + GDP (R06558, EC 2.7.1.156). Catalysed by adenosylcobinamide kinase / adenosylcobinamide-phosphate guanylyltransferase: cobU.
* Alternative to steps 3-4: Adenosyl cobyrinate hexaamide <=> Adenosyl cobinamide phosphate. Adenosyl cobyrinate hexaamide + D-1-Aminopropan-2-ol O-phosphate + ATP <=> Adenosyl cobinamide phosphate + ADP + Orthophosphate (R06529, EC 6.3.1.10). Catalysed by cobalamin biosynthesis protein CobC: cobD; adenosylcobinamide-phosphate synthase: cbiB.
5) Adenosyl cobinamide phosphate <=> Adenosine-GDP-cobinamide. Adenosyl cobinamide phosphate + GTP <=> Adenosine-GDP-cobinamide + Diphosphate (R05222, EC 2.7.7.62). Catalysed by adenosylcobinamide kinase / adenosylcobinamide-phosphate guanylyltransferase: cobU.
6) New starting compound: Dimethylbenzimidazole <=> N1-(5-Phospho-alpha-D-ribosyl)-5,6-dimethylbenzimidazole. Nicotinate D-ribonucleotide + Dimethylbenzimidazole <=> Nicotinate + N1-(5-Phospho-alpha-D-ribosyl)-5,6-dimethylbenzimidazole + H+ (R04148, EC 2.4.2.21). Catalysed by nicotinate-nucleotide--dimethylbenzimidazole phosphoribosyltransferase: cobT (ML401_11735).
7) N1-(5-Phospho-alpha-D-ribosyl)-5,6-dimethylbenzimidazole <=> alpha-Ribazole. Reaction R04594.
8) Adenosine-GDP-cobinamide + alpha-Ribazole <=> Cobamide coenzyme. Cobamide coenzyme + GMP <=> Adenosine-GDP-cobinamide + alpha-Ribazole (R05223, EC 2.7.8.26). Catalysed by adenosylcobinamide-GDP ribazoletransferase: cobS (ML401_11630).

[PreQ1 biosynthesis, GTP => 7-Aminomethyl-7-deazaguanine (module M00988, complete in this genome)]
1) GTP <=> Formamidopyrimidine nucleoside triphosphate. GTP + H2O <=> Formamidopyrimidine nucleoside triphosphate (R00428, EC 3.5.4.16). Catalysed by GTP cyclohydrolase IA: folE (ML401_10235), folE (ML401_20790).
2) Formamidopyrimidine nucleoside triphosphate <=> 2,5-Diaminopyrimidine nucleoside triphosphate. Formamidopyrimidine nucleoside triphosphate + H2O <=> 2,5-Diaminopyrimidine nucleoside triphosphate + Formate (R05046, EC 3.5.4.16). Catalysed by GTP cyclohydrolase IA: folE.
3) 2,5-Diaminopyrimidine nucleoside triphosphate <=> 2,5-Diamino-6-(5'-triphosphoryl-3',4'-trihydroxy-2'-oxopentyl)-amino-4-oxopyrimidine (R05048, EC 3.5.4.16). Catalysed by GTP cyclohydrolase IA: folE.
4) 2,5-Diamino-6-(5'-triphosphoryl-3',4'-trihydroxy-2'-oxopentyl)-amino-4-oxopyrimidine <=> 7,8-Dihydroneopterin 3'-triphosphate. 7,8-Dihydroneopterin 3'-triphosphate + H2O <=> 2,5-Diamino-6-(5'-triphosphoryl-3',4'-trihydroxy-2'-oxopentyl)-amino-4-oxopyrimidine (R04639, EC 3.5.4.16). Catalysed by GTP cyclohydrolase IA: folE.
5) 7,8-Dihydroneopterin 3'-triphosphate <=> 6-Carboxy-5,6,7,8-tetrahydropterin. 7,8-Dihydroneopterin 3'-triphosphate + H2O <=> 6-Carboxy-5,6,7,8-tetrahydropterin + Acetaldehyde + Triphosphate (R09959, EC 4.1.2.50). Catalysed by 6-pyruvoyltetrahydropterin/6-carboxytetrahydropterin synthase: queD (ML401_31985).
6) 6-Carboxy-5,6,7,8-tetrahydropterin <=> 7-Carboxy-7-carbaguanine. 6-Carboxy-5,6,7,8-tetrahydropterin <=> 7-Carboxy-7-carbaguanine + Ammonia (R10002, EC 4.3.99.3). Catalysed by 7-carboxy-7-deazaguanine synthase: queE (ML401_07670).
7) 7-Carboxy-7-carbaguanine <=> 7-Cyano-7-carbaguanine. 2 ATP + Ammonia + 7-Carboxy-7-carbaguanine <=> 2 AMP + 2 Diphosphate + 7-Cyano-7-carbaguanine (R09978, EC 6.3.4.20). Catalysed by 7-cyano-7-deazaguanine synthase: queC (ML401_16355).
8) 7-Cyano-7-carbaguanine <=> 7-Aminomethyl-7-carbaguanine. 7-Aminomethyl-7-carbaguanine + 2 NADP+ <=> 7-Cyano-7-carbaguanine + 2 NADPH + 2 H+ (R07605, EC 1.7.1.13). Catalysed by 7-cyano-7-deazaguanine reductase: queF (ML401_15000).

[UDP-MurNAc biosynthesis, Fru-6P => UDP-MurNAc (module M00995, complete in this genome)]
1) D-Fructose 6-phosphate <=> D-Glucosamine 6-phosphate. L-Glutamine + D-Fructose 6-phosphate <=> L-Glutamate + D-Glucosamine 6-phosphate (R00768, EC 2.6.1.16). Catalysed by glutamine---fructose-6-phosphate transaminase (isomerizing): glmS (ML401_15700).
2) D-Glucosamine 6-phosphate <=> alpha-D-Glucosamine 1-phosphate. alpha-D-Glucosamine 1-phosphate <=> D-Glucosamine 6-phosphate (R02060, EC 5.4.2.10). Catalysed by phosphoglucosamine mutase: glmM (ML401_05095).
3) alpha-D-Glucosamine 1-phosphate <=> N-Acetyl-alpha-D-glucosamine 1-phosphate. Acetyl-CoA + alpha-D-Glucosamine 1-phosphate <=> CoA + N-Acetyl-alpha-D-glucosamine 1-phosphate (R05332, EC 2.3.1.157). Catalysed by bifunctional UDP-N-acetylglucosamine pyrophosphorylase / glucosamine-1-phosphate N-acetyltransferase: glmU (ML401_15685).
4) N-Acetyl-alpha-D-glucosamine 1-phosphate <=> UDP-N-acetyl-alpha-D-glucosamine. UTP + N-Acetyl-alpha-D-glucosamine 1-phosphate <=> Diphosphate + UDP-N-acetyl-alpha-D-glucosamine (R00416, EC 2.7.7.23). Catalysed by bifunctional UDP-N-acetylglucosamine pyrophosphorylase / glucosamine-1-phosphate N-acetyltransferase: glmU.
5) UDP-N-acetyl-alpha-D-glucosamine <=> UDP-N-acetyl-3-(1-carboxyvinyl)-D-glucosamine. Phosphoenolpyruvate + UDP-N-acetyl-alpha-D-glucosamine <=> UDP-N-acetyl-3-(1-carboxyvinyl)-D-glucosamine + Orthophosphate (R00660, EC 2.5.1.7). Catalysed by UDP-N-acetylglucosamine 1-carboxyvinyltransferase: murA (ML401_33870).
6) UDP-N-acetyl-3-(1-carboxyvinyl)-D-glucosamine <=> UDP-N-acetylmuramate. UDP-N-acetylmuramate + NAD+ <=> UDP-N-acetyl-3-(1-carboxyvinyl)-D-glucosamine + NADH + H+ (R03191, EC 1.3.1.98). Catalysed by UDP-N-acetylmuramate dehydrogenase: murB (ML401_26920). Alternatively: UDP-N-acetylmuramate + NADP+ <=> UDP-N-acetyl-3-(1-carboxyvinyl)-D-glucosamine + NADPH + H+ (R03192, EC 1.3.1.98). Catalysed by UDP-N-acetylmuramate dehydrogenase: murB.

[Ornithine biosynthesis, glutamate => ornithine (module M00028, complete in this genome)]
1) L-Glutamate <=> N-Acetyl-L-glutamate. Acetyl-CoA + L-Glutamate <=> CoA + N-Acetyl-L-glutamate (R00259, EC 2.3.1.1). Catalysed by glutamate N-acetyltransferase / amino-acid N-acetyltransferase: argJ (ML401_02000).
2) N-Acetyl-L-glutamate <=> N-Acetyl-L-glutamate 5-phosphate. ATP + N-Acetyl-L-glutamate <=> ADP + N-Acetyl-L-glutamate 5-phosphate (R02649, EC 2.7.2.8). Catalysed by acetylglutamate kinase: argB (ML401_32025).
3) N-Acetyl-L-glutamate 5-phosphate <=> N-Acetyl-L-glutamate 5-semialdehyde. N-Acetyl-L-glutamate 5-semialdehyde + Orthophosphate + NADP+ <=> N-Acetyl-L-glutamate 5-phosphate + NADPH + H+ (R03443, EC 1.2.1.38). Catalysed by N-acetyl-gamma-glutamyl-phosphate reductase: argC (ML401_17165), argC (ML401_17170).
4) N-Acetyl-L-glutamate 5-semialdehyde <=> N-Acetylornithine. N-Acetylornithine + 2-Oxoglutarate <=> N-Acetyl-L-glutamate 5-semialdehyde + L-Glutamate (R02283, EC 2.6.1.11). Catalysed by acetylornithine/N-succinyldiaminopimelate aminotransferase: ML401_15790.
5) N-Acetylornithine <=> L-Ornithine. N-Acetylornithine + H2O <=> Acetate + L-Ornithine (R00669, EC 3.5.1.16). Catalysed by acetylornithine deacetylase: ML401_18050, ML401_27070. Alternatively: N-Acetylornithine + L-Glutamate <=> L-Ornithine + N-Acetyl-L-glutamate (R02282, EC 2.3.1.35). Catalysed by glutamate N-acetyltransferase / amino-acid N-acetyltransferase: argJ.

[Citrate cycle, first carbon oxidation, oxaloacetate => 2-oxoglutarate (module M00010, complete in this genome)]
1) Oxaloacetate + Acetyl-CoA <=> Citrate. Reaction R00351.
